Lactobacillus paracasei subsp. paracasei DSM 5622 (Tjmoutinho/Lactobacillus): Pyruvate metabolism
Organism: Lacticaseibacillus paracasei subsp. paracasei ATCC 25302 = DSM 5622 = JCM 8130
11 reactions and 20 genes.
The model file names no subsystems; reactions are grouped by the subsystem or pathway that their identifiers have in BiGG, VMH, KEGG or MetaCyc, so a group may be only a fragment of its pathway.

- 2 Cytochrome c3+ + D-Lactate ⇌ Pyruvate + 2 H+ + 2 Cytochrome c2+ in the cytosol. (R)-Lactate:ferricytochrome-c 2-oxidoreductase (EC 1.1.2.4), encoded by 1423829_._3_._peg_._1833 or 1423829_._3_._peg_._487.
- O2 + Phosphate + Pyruvate + H+ → CO2 + H2O2 + Acetylphosphate in the cytosol. Pyruvate:oxygen 2-oxidoreductase (phosphorylating) (EC 1.2.3.3), encoded by 1423829_._3_._peg_._44 or 1423829_._3_._peg_._501.
- NAD + D-Lactate ⇌ NADH + Pyruvate + H+ in the cytosol. (R)-Lactate:NAD+ oxidoreductase (EC 1.1.1.28), encoded by (1423829_._3_._peg_._1833 or 1423829_._3_._peg_._487) or (1423829_._3_._peg_._1833 or 1423829_._3_._peg_._487).
- 2 Cytochrome c3+ + L-Lactate ⇌ Pyruvate + 2 H+ + 2 Cytochrome c2+ in the cytosol. (S)-Lactate:ferricytochrome-c 2-oxidoreductase (EC 1.1.2.3), encoded by 1423829_._3_._peg_._1058 or 1423829_._3_._peg_._2414 or 1423829_._3_._peg_._904 or 1423829_._3_._peg_._999.
- ATP + Phosphate + Pyruvate ⇌ PPi + AMP + Phosphoenolpyruvate + 2 H+ in the cytosol. ATP:pyruvate,phosphate phosphotransferase (EC 2.7.9.1), encoded by 1423829_._3_._peg_._2193.
- Acetyl-CoA + Formate ⇌ CoA + Pyruvate in the cytosol. Acetyl-CoA:formate C-acetyltransferase (EC 2.3.1.54), encoded by 1423829_._3_._peg_._1963 or 1423829_._3_._peg_._1965.
- Oxaloacetate + H+ → CO2 + Pyruvate in the cytosol. oxaloacetate carboxy-lyase (pyruvate-forming) (EC 1.1.1.38, 1.1.1.40, 4.1.1.112), encoded by 1423829_._3_._peg_._2006 or 1423829_._3_._peg_._1998 or 1423829_._3_._peg_._1999 or 1423829_._3_._peg_._958.
- H2O + NAD + L-Lactaldehyde ⇌ NADH + 2 H+ + L-Lactate in the cytosol. (S)-lactaldehyde:NAD+ oxidoreductase (EC 1.2.1.-, 1.2.1.21, 1.2.1.22), encoded by 1423829_._3_._peg_._1386.
- L-Lactate ⇌ Formate + Acetaldehyde in the cytosol. (S)-lactate acetaldehyde-lyase (formate-forming) (EC 4.1.2.36), encoded by 1423829_._3_._peg_._1642 or 1423829_._3_._peg_._806.
- NAD + L-Malate → NADH + CO2 + Pyruvate in the cytosol. (S)-malate:NAD+ oxidoreductase (decarboxylating) (EC 1.1.1.38, 1.1.1.39), encoded by 1423829_._3_._peg_._1743.
- NADP + L-Malate → NADPH + CO2 + Pyruvate in the cytosol. (S)-Malate:NADP+ oxidoreductase(oxaloacetate-decarboxylating) (EC 1.1.1.40), encoded by 1423829_._3_._peg_._2580.

Genes: 1423829_._3_._peg_._44, 1423829_._3_._peg_._501, 1423829_._3_._peg_._1833, 1423829_._3_._peg_._487, 1423829_._3_._peg_._2006, 1423829_._3_._peg_._1998, 1423829_._3_._peg_._1999, 1423829_._3_._peg_._958, 1423829_._3_._peg_._1058, 1423829_._3_._peg_._2414, 1423829_._3_._peg_._904, 1423829_._3_._peg_._999, 1423829_._3_._peg_._1386, 1423829_._3_._peg_._2193, 1423829_._3_._peg_._1743, 1423829_._3_._peg_._2580, 1423829_._3_._peg_._1642, 1423829_._3_._peg_._806, 1423829_._3_._peg_._1963, 1423829_._3_._peg_._1965